One subsystem of 784.27 (emmamglass/PATHGENN), a genome-scale metabolic model of Orientia tsutsugamushi: 16 reactions and 9 genes.
The model file names no subsystems; reactions are grouped by the subsystem or pathway that their identifiers have in BiGG, VMH, KEGG or MetaCyc, so a group may be only a fragment of its pathway.
Gene identifiers with a prefix, such as ott:OTT_1395, appear to be sequence matches in KEGG and can belong to other species.

1. All-Trans-Octaprenyl-Diphosphate:4-Hydroxybenzoate 3-Octaprenyltransferase, EC 2.5.1.-, 2.5.1.39
   4-Hydroxybenzoate + Farnesylfarnesylgeraniol => 3-Octaprenyl-4-hydroxybenzoate + PPi + H+  (cytosol)
   Genes: ott:OTT_1395

2. Polyisopentenylpyrolinate:4-hydroxybenzoate nonaprenyltransferase, EC 2.5.1.-, 2.5.1.39
   Polyprenyl diphosphate + 4-Hydroxybenzoate <=> 4-Hydroxy-3-polyprenylbenzoate + PPi + H+  (cytosol)
   Genes: ott:OTT_1395

3. 4-hydroxy-3-polyprenylbenzoate carboxy-lyase, EC 4.1.1.-
   2-Polyprenylphenol + CO2 <=> H+ + 4-Hydroxy-3-polyprenylbenzoate  (cytosol)
   Genes: ots:OTBS_0331 or ott:OTT_1577

4. R05614, EC 2.1.1.64
   2-Octaprenyl-3-methyl-5-hydroxy-6-methoxy-1,4-benzoquinone + S-Adenosyl-L-methionine <=> Ubiquinone-8 + S-Adenosyl-homocysteine + 3 H+  (cytosol)
   Genes: ots:OTBS_1641

5. S-Adenosyl-L-Methionine:3-(All-Trans-Octaprenyl)Benzene-1,2-Diol 2-O-Methyltransferase, EC 2.1.1.222
   2-Octaprenyl-6-hydroxyphenol + S-Adenosyl-L-methionine <=> 2-Octaprenyl-6-methoxyphenol + S-Adenosyl-homocysteine + H+  (cytosol)
   Genes: ots:OTBS_1641

6. S-Adenosyl-L-Methionine:3-Polyprenylcatechol 1-O-Methyltransferase;, EC 2.1.1.-, 2.1.1.222
   3-Polyprenylcatechol + S-Adenosyl-L-methionine <=> 2-Polyprenyl-6-methoxyphenol + S-Adenosyl-homocysteine + H+  (cytosol)
   Genes: ots:OTBS_1641

7. R08781, EC 2.1.1.114, 2.1.1.64
   S-Adenosyl-L-methionine + 2-Polyprenyl-3-methyl-5-hydroxy-6-methoxy-1,4-benzoquinone <=> Q + S-Adenosyl-homocysteine  (cytosol)
   Genes: ots:OTBS_1641

8. R08774, EC 2.1.1.201
   2-Polyprenyl-6-methoxy-1,4-benzoquinone + S-Adenosyl-L-methionine <=> 2-Polyprenyl-3-methyl-6-methoxy-1,4-benzoquinone + S-Adenosyl-homocysteine + H+  (cytosol)
   Genes: ots:OTBS_1565

9. S-Adenosyl-L-Methione:Demethylmenaquinone Methyltransferase, EC 2.1.1.163
   2dmmq7 + S-Adenosyl-L-methionine <=> mql7 + S-Adenosyl-homocysteine + H+  (cytosol)
   Genes: ots:OTBS_1565

10. S-adenosyl-L-methione:demethylmenaquinol methyltransferase, EC 2.1.1.163
   Demethylmenaquinol + S-Adenosyl-L-methionine <=> Menaquinol + S-Adenosyl-homocysteine + H+  (cytosol)
   Genes: ots:OTBS_1565

11. Nadh:Menaquinone Oxidoreductase, EC 1.6.5.2
   NADH + H+ + mql7 <=> NAD + Menaquinol  (cytosol)
   Genes: dat:HRM2_16600

12. R08775, EC 1.14.13.-
   2-Polyprenyl-3-methyl-6-methoxy-1,4-benzoquinone + NADPH + O2 <=> 2-Polyprenyl-3-methyl-5-hydroxy-6-methoxy-1,4-benzoquinone + H2O + NADP  (cytosol)
   Genes: ott:OTT_1342

13. R08773, EC 1.14.13.-
   O2 + 2-Polyprenyl-6-methoxyphenol <=> 2-Polyprenyl-6-methoxy-1,4-benzoquinone + H2O  (cytosol)
   Genes: ott:OTT_1350

14. rxn03397_c, EC 2.1.1.201
   2-Octaprenyl-6-methoxy-1,4-benzoquinone + S-Adenosyl-L-methionine => 2-Octaprenyl-3-methyl-6-methoxy-1,4-benzoquinone + S-Adenosyl-homocysteine + H+  (cytosol)
   Genes: ots:OTBS_1565

15. rxn04674, EC 2.1.1.163
   Demethylphylloquinone + S-Adenosyl-L-methionine => Vitamin K1 + S-Adenosyl-homocysteine + H+  (cytosol)
   Genes: ots:OTBS_1565

16. Tyrosine Transaminase, EC 2.6.1.1, 2.6.1.5, 2.6.1.57
   L-Tyrosine + 2-Oxoglutarate <=> p-hydroxyphenylpyruvate + L-Glutamate  (cytosol)
   Genes: ott:OTT_1170

Genes: ott:OTT_1395, ots:OTBS_0331, ott:OTT_1577, ott:OTT_1342, ots:OTBS_1641, ots:OTBS_1565, ott:OTT_1350, ott:OTT_1170, dat:HRM2_16600

Subsystem: Ubiquinone and other terpenoid-quinone biosynthesis